Purine catabolism in Escherichia coli E22
Subsystem of AGORA2 Escherichia coli E22, a genome-scale metabolic model of Escherichia coli E22, version 2.01. It holds 17 reactions and 25 genes.

- 5-amino-1-(5-phospho-D-ribosyl)imidazole-4-carboxylate + H+ -> 5-amino-1-(5-phospho-D-ribosyl)imidazole + CO2 in the cytosol. 5aizc decarboxylase (EC 4.1.1.21), encoded by (ECE22_RS13190 and ECE22_RS13185) or ECE22_RS13190 or ECE22_RS13185.
- 5-Hydroxyisourate + H2O <-> 5-Hydroxy-2-oxo-4-ureido-2,5-dihydro-1H-imidazole-5-carboxylate + H+ in the cytosol. 5-Hydroxyisourate amidohydrolase, encoded by WP_000126556.1 or ECE22_RS15600.
- Adenosine + H2O + H+ -> Inosine + Ammonium in the cytosol. Adenosine Deaminase (EC 3.5.4.4), encoded by WP_000567495.1 or ECE22_RS17405.
- Inosine + phosphate <-> Hypoxanthine + alpha-D-Ribose 1-phosphate in the cytosol. Purine-Nucleoside Phosphorylase (Inosine) (EC 2.4.2.1, 2.4.2.15), encoded by ECE22_RS21150 or ECE22_RS27400 or (WP_000224877.1 or WP_000084572.1).
- Deoxyinosine + phosphate <-> 2-Deoxy-D-ribose 1-phosphate + Hypoxanthine in the cytosol. Purine-Nucleoside Phosphorylase (Deoxyinosine) (EC 2.4.2.1, 2.4.2.4), encoded by ECE22_RS21150 or ECE22_RS27400 or (WP_000084572.1 or WP_000224877.1).
- 2-deoxyadenosine + phosphate <-> 2-Deoxy-D-ribose 1-phosphate + Adenine in the cytosol. Purine-Nucleoside Phosphorylase (Deoxyadenosine) (EC 2.4.2.1), encoded by ECE22_RS21150 or ECE22_RS27400 or (WP_000084572.1 or WP_000224877.1).
- Deoxyguanosine + phosphate <-> 2-Deoxy-D-ribose 1-phosphate + Guanine in the cytosol. Purine-Nucleoside Phosphorylase (Deoxyguanosine) (EC 2.4.2.1, 2.4.2.4), encoded by ECE22_RS21150 or ECE22_RS27400 or (WP_000224877.1 or WP_000084572.1).
- Guanine + H2O + H+ -> Ammonium + Xanthine in the cytosol. Guanine Deaminase (EC 3.5.4.3), encoded by (WP_001295158.1 or ECE22_RS09885) or (ECE22_RS17405 or WP_000567495.1).
- Diphosphate + Xanthosine 5-phosphate <-> 5-Phospho-alpha-D-ribose 1-diphosphate + Xanthine in the cytosol. Xanthine phosphoribosyltransferase, reversible (EC 2.4.2.22, 2.4.2.8), encoded by ECE22_RS08625 or ECE22_RS07930 or WP_001291990.1.
- H2O + NAD+ + Xanthine -> H+ + NADH + Urate in the cytosol. Xanthine:NAD+ Oxidoreductase (EC 1.17.1.4), encoded by ECE22_RS14415 or (ECE22_RS09805 and ECE22_RS09810 and ECE22_RS09800).
- Guanosine + phosphate <-> Guanine + alpha-D-Ribose 1-phosphate in the cytosol. Purine-Nucleoside Phosphorylase (Guanosine) (EC 2.4.2.1, 2.4.2.15), encoded by ECE22_RS21150 or ECE22_RS27400 or (WP_000084572.1 or WP_000224877.1).
- Nebularine + phosphate <-> Purine + alpha-D-Ribose 1-phosphate in the cytosol. Purine nucleoside:orthophosphate ribosyltransferase, encoded by WP_000084572.1 or WP_000224877.1.
- Adenosine + H2O -> Adenine + D-ribose in the cytosol. adenosine hydrolase (EC 3.2.2.8), encoded by ECE22_RS24345 or ECE22_RS03205.
- Allantoin + H2O -> allantoate + H+ in the cytosol. allantoinase (EC 3.5.2.5), encoded by ECE22_RS13240.
- H2O + IMP -> Inosine + phosphate in the cytosol. 5-Nucleotidase (IMP) (EC 3.1.3.5, 3.1.3.99), encoded by ECE22_RS13385.
- NAD+ + (-)-Ureidoglycolate -> H+ + NADH + Oxalureate in the cytosol. ureidoglycolate dehydrogenase (EC 1.1.1.154), encoded by (ECE22_RS13215 or WP_000703894.1) or (WP_000703894.1 or ECE22_RS13215).
- NADP+ + (-)-Ureidoglycolate <-> H+ + NADPH + Oxalureate in the cytosol. (S)-urdglyc[c]:nad[c]P+ oxidoreductase (EC 1.1.1.154), encoded by (WP_000703894.1 or ECE22_RS13215) or (ECE22_RS13215 or WP_000703894.1).

Genes: ECE22_RS13190, ECE22_RS13185, WP_000126556.1, ECE22_RS15600, WP_000567495.1, ECE22_RS17405, ECE22_RS24345, ECE22_RS03205, ECE22_RS13240, WP_001295158.1, ECE22_RS09885, ECE22_RS13385, WP_000084572.1, WP_000224877.1, ECE22_RS21150, ECE22_RS27400, ECE22_RS13215, WP_000703894.1, ECE22_RS08625, ECE22_RS07930, WP_001291990.1, ECE22_RS14415, ECE22_RS09805, ECE22_RS09810, ECE22_RS09800